GCA_003697165.2 (dienerlab/2026_strain_course): formaldehyde oxidation I
Organism: an organism or community that the file does not name
9 reactions and 5 genes.

- D-glucose-6-phosphate <-> D-fructose-6-phosphate in the cytosol. D-glucose-6-phosphate aldose-ketose-isomerase (EC 5.3.1.9), encoded by CP033092_2_4256 or CP033092_2_935.
- beta-D-Glucose 6-phosphate <-> D-fructose-6-phosphate in the cytosol. beta-D-Glucose 6-phosphate ketol-isomerase (EC 5.3.1.9), encoded by CP033092_2_4256 or CP033092_2_935.
- NADP + D-glucose-6-phosphate <-> H+ + NADPH + 6-phospho-D-glucono-1-5-lactone in the cytosol. D-glucose-6-phosphate:NADP+ 1-oxidoreductase (EC 1.1.1.49), encoded by CP033092_2_2042.
- H2O + 6-phospho-D-glucono-1-5-lactone -> H+ + 6-Phospho-D-gluconate in the cytosol. 6-Phospho-D-glucono-1,5-lactone lactonohydrolase (EC 3.1.1.31), encoded by CP033092_2_3094.
- NAD + 6-Phospho-D-gluconate -> CO2 + NADH + D-Ribulose5-phosphate in the cytosol. rxn11040 (EC 1.1.1.44), encoded by CP033092_2_1851.
- NADP + beta-D-Glucose 6-phosphate <-> H+ + NADPH + 6-phospho-D-glucono-1-5-lactone in the cytosol. beta-D-Glucose-6-phosphate:NADP+ 1-oxoreductase (EC 1.1.1.49), encoded by CP033092_2_2042.
- NADP + 6-O-phosphonato-alpha-D-glucopyranose <-> H+ + NADPH + 6-phospho-D-glucono-1-5-lactone in the cytosol. D-glucose-6-phosphate:NADP+ 1-oxidoreductase (EC 1.1.1.49), encoded by CP033092_2_2042.
- D-glucose-6-phosphate <-> beta-D-Glucose 6-phosphate in the cytosol. alpha-D-Glucose 6-phosphate ketol-isomerase (EC 5.3.1.9), encoded by CP033092_2_4256 or CP033092_2_935.
- 6-O-phosphonato-alpha-D-glucopyranose <-> 6-O-phosphonato-beta-D-fructofuranose in the cytosol. alpha-D-Glucose 6-phosphate ketol-isomerase (EC 5.3.1.9), encoded by CP033092_2_4256 or CP033092_2_935.